One subsystem of Escherichia_coli_str__K-12_substr__MG1655_SEED_model (cdanielmachado/carveme_paper), a genome-scale metabolic model of Escherichia coli: 7 reactions and 5 genes.
The model file names no subsystems; reactions are grouped by the subsystem or pathway that their identifiers have in BiGG, VMH, KEGG or MetaCyc, so a group may be only a fragment of its pathway.

1. UDP N acetylmuramoyl L alanyl D glutamate L lysine gamma ligase ADP forming, EC 6.3.2.7
   ATP + L-Lysine + UDP-N-acetylmuramoyl-L-alanyl-D-glutamate ⇌ ADP + Phosphate + H+ + UDP-N-acetylmuramoyl-L-alanyl-D-glutamyl-L-lysine  (cytosol_0)
   Genes: fau [b2912]

2. Undecaprenyl-diphosphate phosphohydrolase, EC 3.6.1.27
   H2O + Bactoprenyl diphosphate → Phosphate + 2 H+ + Undecaprenylphosphate  (cytosol_0)
   Genes: bacA [b3057]

3. UDPMurAcoyl L Ala D gamma Glu L Lys D Ala D Ala undecaprenyl phosphate phospho N acetylmuramoyl pentapeptide transferase, EC 2.7.8.13
   Undecaprenylphosphate + UDPMurAc(oyl-L-Ala-D-gamma-Glu-L-Lys-D-Ala-D-Ala) ⇌ UMP + MurAc(oyl-L-Ala-D-gamma-Glu-L-Lys-D-Ala-D-Ala)-diphospho- undecaprenol  (cytosol_0)
   Genes: mraY [b0087]

4. UDP N acetylmuramoyl L alanyl gamma D glutamyl meso 2 6 diaminopimeloyl D alanyl D alanine undecaprenyl phosphate phospho N acetylmuramoyl pentapeptide transferase, EC 2.7.8.13
   Undecaprenylphosphate + UDP-N-acetylmuramoyl-L-alanyl-D-glutamyl-6-carboxy-L-lysyl-D-alanyl- D-alanine ⇌ UMP + Undecaprenyl-diphospho-N-acetylmuramoyl-L-alanyl-D-glutamyl-meso-2-6-diaminopimeloyl-D-alanyl-D-alanine  (cytosol_0)
   Genes: mraY [b0087]

5. UDP N acetyl D glucosamine undecaprenyl diphospho N acetylmuramoyl L alanyl gamma D glutamyl meso 2 6 diaminopimeloyl D alanyl D alanine 4 beta N acetylglucosaminlytransferase, EC 2.4.1.227
   UDP-N-acetylglucosamine + Undecaprenyl-diphospho-N-acetylmuramoyl-L-alanyl-D-glutamyl-meso-2-6-diaminopimeloyl-D-alanyl-D-alanine ⇌ UDP + Undecaprenyl-diphospho-N-acetylmuramoyl--N-acetylglucosamine-L-ala-D-glu-meso-2-6-diaminopimeloyl-D-ala-D-ala  (cytosol_0)
   Genes: murG [b0090]

6. UDP N acetyl D glucosamine N acetyl alpha D muramyloyl L Ala gamma D Glu L Lys D Ala D Ala diphosphoundecaprenol 4 beta N acetylglucosaminlytransferase, EC 2.4.1.227
   UDP-N-acetylglucosamine + MurAc(oyl-L-Ala-D-gamma-Glu-L-Lys-D-Ala-D-Ala)-diphospho- undecaprenol ⇌ UDP + Undecaprenyl-diphospho-N-acetylmuramoyl-(N-acetylglucosamine)-L-alanyl-gamma-D-glutamyl-L-lysyl-D-alanyl-D-alanine  (cytosol_0)
   Genes: murG [b0090]

7. Undecaprenyl diphospho N acetylmuramoyl N acetylglucosamine L alanyl gamma D glutamyl L lysyl D alanyl D alanine ammonia ligase ADP forming, EC 6.3.5.-
   ATP + NH3 + Undecaprenyl-diphospho-N-acetylmuramoyl-(N-acetylglucosamine)-L-alanyl-gamma-D-glutamyl-L-lysyl-D-alanyl-D-alanine → ADP + Phosphate + H+ + Undecaprenyl-diphospho-N-acetylmuramoyl-(N-acetylglucosamine)-L-alanyl-D-isoglutaminyl-L-lysyl-D-alanyl-D-alanine  (cytosol_0)
   Genes: glnA [b3870]

Subsystem: Peptidoglycan biosynthesis